One subsystem of Frondihabitans sp. Leaf304 (dtriadis/ModelSEEDpy), a genome-scale metabolic model of Frondihabitans sp. Leaf304: 3 reactions and 1 gene.
The model file names no subsystems; reactions are grouped by the subsystem or pathway that their identifiers have in BiGG, VMH, KEGG or MetaCyc, so a group may be only a fragment of its pathway.

reaction | equation | compartment | EC | gene rule | PMID
Geranylgeranyl-diphosphate:geranylgeranyl-diphosphate geranylgeranyltransferase | 2 Geranylgeranyl diphosphate -> PPi + H+ + Prephytoene diphosphate | cytosol | 2.5.1.32, 2.5.1.99 | ASF54_RS09350 | -
prephytoene diphosphate:geranylgeranyl-diphosphate geranylgeranyltransferase | Prephytoene diphosphate -> PPi + H+ + 15-cis-Phytoene | cytosol | 2.5.1.32 | ASF54_RS09350 | -
prephytoene diphosphate:geranylgeranyl-diphosphate geranylgeranyltransferase | Prephytoene diphosphate -> PPi + H+ + Phytoene | cytosol | 2.5.1.32 | ASF54_RS09350 | -

Subsystem: Carotenoid biosynthesis